One subsystem of AGORA2 Bacillus mycoides AH603, a genome-scale metabolic model of Bacillus mycoides AH603, version 2.01: 14 reactions and 25 genes.

- 2-Hydroxy-3-oxoadipate + CO2 <=> 2-Oxoglutarate + glyoxylate + H+ in the cytosol. 2-Hydroxy-3-oxoadipate glyoxylate-lyase (carboxylating), encoded by WP_016095899.1 or BCERE0026_RS23035.
- Oxidized ferredoxin + 2 L-glutamate <=> 2-Oxoglutarate + Reduced ferredoxin + L-glutamine in the cytosol. glu-L[c]:ferredoxin oxidoreductase (transaminating) (EC 1.4.7.1), encoded by 526990.3.5516_5.peg.
- glyoxylate + H2O + NAD+ => 2 H+ + NADH + oxalate(2-) in the cytosol. Glyoxylate Oxidase, encoded by WP_002064341.1 or BCERE0026_RS05840 or BCERE0026_RS15825 or WP_002065227.1.
- CoA + glyoxylate + NADP+ <=> NADPH + oxalyl-CoA in the cytosol. Glyoxylate:NADP+ oxidoreductase (CoA-oxalylating), encoded by WP_002066420.1 or WP_002063737.1.
- CoA + H+ + L-malate <=> Acetyl-CoA + glyoxylate + H2O in the cytosol. Glyoxylate synthase, reversible (EC 2.3.3.9), encoded by 526990.3.3040_44.peg.
- glyoxylate + H+ + NADH => glycolate + NAD+ in the cytosol. Glycolate dehydrogenase (NAD) (EC 1.1.1.26), encoded by ((BCERE0026_RS06480 or BCERE0026_RS23235) and (BCERE0026_RS06480 or BCERE0026_RS23235)) or (BCERE0026_RS06480 or BCERE0026_RS23235).
- glycolate + O2 => glyoxylate + Hydrogen peroxide in the cytosol. Glycolate oxidase (EC 1.1.3.15), encoded by WP_002086860.1 or (BCERE0026_RS05895 and unknown gene).
- glyoxylate + H+ + NADPH => glycolate + NADP+ in the cytosol. Glycolate Dehydrogenase (NADP) (EC 1.1.1.79), encoded by (BCERE0026_RS23235 or BCERE0026_RS06480) and (BCERE0026_RS06480 or BCERE0026_RS23235).
- (R)-3-hydroxybutanoyl-CoA(4-) + NADP+ <=> Acetoacetyl-CoA + H+ + NADPH in the cytosol. (R)-3-Hydroxybutanoyl-CoA:NADP+ oxidoreductase, encoded by (WP_000250406.1 or BCERE0026_RS05995) or (WP_000250406.1 or BCERE0026_RS05995).
- Formate + NAD+ => CO2 + NADH in the cytosol. Formate Dehydrogenase (EC 1.2.1.2), encoded by (BCERE0026_RS07660 or BCERE0026_RS02665) or (BCERE0026_RS07675 or BCERE0026_RS02660).
- CO2 + glycolaldehyde => H+ + 3-hydroxypyruvate in the cytosol. Glycoaldehyde:CO2 ligase (EC 4.1.1.40), encoded by BCERE0026_RS08815.
- 2-phosphonatoglycolate(3-) + H2O => glycolate + phosphate in the cytosol. Phosphoglycolate Phosphatase (EC 3.1.3.18), encoded by BCERE0026_RS13595 or BCERE0026_RS10070 or WP_033706915.1.
- 2-Hydroxy-3-oxopropanoate + H+ + NADH => D-glycerate + NAD+ in the cytosol. tartronate semialdehyde reductase irreversible, encoded by BCERE0026_RS18960 or BCERE0026_RS18960.
- 2-Hydroxy-3-oxopropanoate + H+ + NADPH <=> D-glycerate + NADP+ in the cytosol. tartronate semialdehyde reductase, NADP (EC 1.1.1.60), encoded by BCERE0026_RS18960 or BCERE0026_RS18960.

Genes: WP_016095899.1, BCERE0026_RS23035, WP_000250406.1, BCERE0026_RS05995, BCERE0026_RS07660, BCERE0026_RS02665, BCERE0026_RS07675, BCERE0026_RS02660, BCERE0026_RS08815, 526990.3.5516_5.peg, WP_002064341.1, BCERE0026_RS05840, BCERE0026_RS15825, WP_002065227.1, WP_002066420.1, WP_002063737.1, 526990.3.3040_44.peg, BCERE0026_RS06480, BCERE0026_RS23235, WP_002086860.1, BCERE0026_RS05895, BCERE0026_RS13595, BCERE0026_RS10070, WP_033706915.1, BCERE0026_RS18960

Subsystem: Glyoxylate and dicarboxylate metabolism